AGORA2 Acinetobacter baumannii NIPH 329: genome-scale metabolic model of Acinetobacter baumannii NIPH 329 (version 2.01)
AGORA2 reconstructs the metabolism of human-associated microbes: drafts from KBase/ModelSEED refined with the DEMETER pipeline (Heinken et al. 2023, PMID 36658342).

The model has 1577 reactions, 1373 metabolites and 819 genes. Metabolites by compartment: cytosol 1081, extracellular space 146, periplasm 146.

Subsystems (reactions, genes):
- Transport, periplasmatic: 312, 0
- Glycerophospholipid metabolism: 182, 24
- Exchange/demand reaction: 160, 107
- Fatty acid synthesis: 131, 29
- Nucleotide interconversion: 56, 36
- Valine, leucine, and isoleucine metabolism: 36, 46
- Cell wall biosynthesis: 34, 19
- Lipopolysaccharide biosynthesis: 30, 11
- Arginine and proline metabolism: 26, 33
- Glycolysis/gluconeogenesis: 25, 35
- Folate metabolism: 24, 21
- Methionine and cysteine metabolism: 22, 24
- Glycine, serine, alanine, and threonine metabolism: 22, 26
- Citric acid cycle: 21, 23
- Ubiquinone and other terpenoid-quinone biosynthesis: 20, 8
- NAD metabolism: 19, 19
- Reactions with no subsystem: 19, 6
- Pyruvate metabolism: 18, 26
- Peptide metabolism: 18, 6
- Phenylalanine metabolism: 18, 25
- Histidine metabolism: 17, 21
- Pentose phosphate pathway: 16, 14
- Biotin metabolism: 15, 7
- Tyrosine metabolism: 14, 21
- Terpenoid backbone biosynthesis: 14, 8
- Glyoxylate and dicarboxylate metabolism: 14, 17
- Purine catabolism: 13, 13
- Vitamin B12 metabolism: 13, 9
- Thiamine metabolism: 13, 14
- Vitamin B2 metabolism: 13, 13
- Butanoate metabolism: 12, 25
- Purine synthesis: 12, 10
- Benzoate degradation: 11, 18
- Tryptophan metabolism: 11, 21
- CoA synthesis: 11, 8
- Lysine metabolism: 10, 15
- Vitamin B6 metabolism: 10, 8
- Glutamate metabolism: 10, 12
- Alanine and aspartate metabolism: 10, 20
- Aminosugar metabolism: 9, 10
- Pyrimidine synthesis: 9, 17
- Heme synthesis: 9, 8
- Propanoate metabolism: 8, 11
- Fatty acid oxidation: 8, 11
- Sulfur metabolism: 8, 10
- Pyrimidine catabolism: 8, 5
- Glutathione metabolism: 7, 11
- Urea cycle: 7, 9
- Drug metabolism: 6, 3
- Beta-alanine metabolism: 5, 10
- Ascorbate and aldarate metabolism: 5, 4
- Unassigned: 5, 4
- Pentose and glucuronate interconversions: 4, 7
- Naphthalene degradation: 4, 2
- Others: 4, 8
- Tetrahydrobiopterin metabolism: 3, 3
- Cholesterol metabolism: 3, 2
- Fructose and mannose metabolism: 3, 4
- Nucleotide salvage pathway: 3, 2
- Inositol phosphate metabolism: 3, 1
- Nitrogen metabolism: 3, 2
- ROS detoxification: 3, 8
- Polycyclic aromatic hydrocarbon degradation: 2, 1
- Nucleotide sugar metabolism: 2, 0
- Galactose metabolism: 2, 3
- tRNA Charging: 2, 2
- Starch and sucrose metabolism: 2, 2
- Carbon fixation pathways in prokaryotes: 1, 6
- Aminobenzoate degradation: 1, 1
- Phosphonate and phosphinate metabolism: 1, 1
- Miscellaneous: 1, 2
- Biosynthesis of siderophore group nonribosomal peptides: 1, 1
- Transport, extracellular: 1, 1
- Aminophosphonate metabolism: 1, 1
- Oxidative phosphorylation: 1, 1